Transport in Achromobacter xylosoxidans
Subsystem of Achromobacter xylosoxidans PCF1_G1418 (cristalzucsd/Achromobacter_xylosoxidans), a genome-scale metabolic model of Achromobacter xylosoxidans. It holds 40 reactions and 3 genes.
The model file names no subsystems; reactions are grouped by the subsystem or pathway that their identifiers have in BiGG, VMH, KEGG or MetaCyc, so a group may be only a fragment of its pathway.

1. DsbA protein reoxidation reaction (aerobic)
   Periplasmic protein disulfide isomerase I (reduced) [periplasm] + Ubiquinone-8 [cytoplasm] → Ubiquinol-8 [cytoplasm] + Periplasmic protein disulfide isomerase I (oxidized) [periplasm]
   Genes: fig|222.450.peg.4994 and fig|222.450.peg.1584

2. gg4abut transport via diffusion
   Gamma-glutamyl-gamma aminobutyric acid [extracellular] ⇌ Gamma-glutamyl-gamma aminobutyric acid [periplasm]

3. gg4abut transport via diffusion
   Gamma-glutamyl-gamma aminobutyric acid [periplasm] ⇌ Gamma-glutamyl-gamma aminobutyric acid [cytoplasm]

4. acglu transport via diffusion
   N-Acetyl-L-glutamate [extracellular] ⇌ N-Acetyl-L-glutamate [periplasm]

5. acglu transport via diffusion
   N-Acetyl-L-glutamate [periplasm] ⇌ N-Acetyl-L-glutamate [cytoplasm]

6. Ammonia monooxygenase
   2 H+ [cytoplasm] + Ammonium [periplasm] + Ubiquinol-8 [cytoplasm] + O2 [periplasm] → H2O [periplasm] + 3 H+ [periplasm] + Ubiquinone-8 [cytoplasm] + Hydroxylamine [periplasm]
   Genes: fig|222.450.peg.1745

7. Hydroxylamine transport via diffusion
   Hydroxylamine [periplasm] → Hydroxylamine [cytoplasm]

8. glu__D transport via diffusion
   D-Glutamate [extracellular] ⇌ D-Glutamate [periplasm]

9. glu__D transport via diffusion
   D-Glutamate [periplasm] ⇌ D-Glutamate [cytoplasm]

10. Hydroxylamine transport via diffusion
   Hydroxylamine [extracellular] → Hydroxylamine [periplasm]

11. Dipeptide transport via ABC system gly asp
   ATP [cytoplasm] + H2O [cytoplasm] + Gly asp L [extracellular] → H+ [cytoplasm] + ADP [cytoplasm] + Phosphate [cytoplasm] + Gly asp L [periplasm]

12. Dipeptide transport via diffusion
   Gly asp L [periplasm] → Gly asp L [cytoplasm]

13. Dipeptide transport via ABC system gly glu
   ATP [cytoplasm] + H2O [cytoplasm] + Gly glu L [extracellular] → H+ [cytoplasm] + ADP [cytoplasm] + Phosphate [cytoplasm] + Gly glu L [periplasm]

14. Dipeptide transport via diffusion
   Gly glu L [periplasm] → Gly glu L [cytoplasm]

15. Dipeptide transport via ABC system ala gly
   ATP [cytoplasm] + H2O [cytoplasm] + L alanylglycine [extracellular] → H+ [cytoplasm] + ADP [cytoplasm] + Phosphate [cytoplasm] + L alanylglycine [periplasm]

16. L_alagly transport via diffusion
   L alanylglycine [periplasm] → L alanylglycine [cytoplasm]

17. Dipeptide transport via ABC system gly pro L
   ATP [cytoplasm] + H2O [cytoplasm] + Gly pro L [extracellular] → H+ [cytoplasm] + ADP [cytoplasm] + Phosphate [cytoplasm] + Gly pro L [periplasm]

18. gly_pro__L transport via diffusion
   Gly pro L [periplasm] → Gly pro L [cytoplasm]

19. Dipeptide transport via ABC system ala asp
   ATP [cytoplasm] + H2O [cytoplasm] + Ala L asp L [extracellular] → H+ [cytoplasm] + ADP [cytoplasm] + Phosphate [cytoplasm] + Ala L asp L [periplasm]

20. ala_L_asp__L transport via diffusion
   Ala L asp L [periplasm] → Ala L asp L [cytoplasm]

21. Dipeptide transport via ABC system ala gln
   ATP [cytoplasm] + H2O [cytoplasm] + Ala Gln [extracellular] → H+ [cytoplasm] + ADP [cytoplasm] + Phosphate [cytoplasm] + Ala Gln [periplasm]

22. ala_L_gln__L transport via diffusion
   Ala Gln [periplasm] → Ala Gln [cytoplasm]

23. Dipeptide transport via ABC system ala glu
   ATP [cytoplasm] + H2O [cytoplasm] + Ala L glu L [extracellular] → H+ [cytoplasm] + ADP [cytoplasm] + Phosphate [cytoplasm] + Ala L glu L [periplasm]

24. ala_L_glu__L transport via diffusion
   Ala L glu L [periplasm] → Ala L glu L [cytoplasm]

25. Dipeptide transport via ABC system ala his
   ATP [cytoplasm] + H2O [cytoplasm] + Ala His [extracellular] → H+ [cytoplasm] + ADP [cytoplasm] + Phosphate [cytoplasm] + Ala His [periplasm]

26. ala_L_his__L transport via diffusion
   Ala His [periplasm] → Ala His [cytoplasm]

27. Dipeptide transport via ABC system ala leu
   ATP [cytoplasm] + H2O [cytoplasm] + Ala Leu [extracellular] → H+ [cytoplasm] + ADP [cytoplasm] + Phosphate [cytoplasm] + Ala Leu [periplasm]

28. ala_L_leu__L transport via diffusion
   Ala Leu [periplasm] → Ala Leu [cytoplasm]

29. Dipeptide transport via ABC system ala thr
   ATP [cytoplasm] + H2O [cytoplasm] + Ala L Thr L [extracellular] → H+ [cytoplasm] + ADP [cytoplasm] + Phosphate [cytoplasm] + Ala L Thr L [periplasm]

30. ala_L_Thr__L transport via diffusion
   Ala L Thr L [periplasm] → Ala L Thr L [cytoplasm]

31. Dipeptide transport via ABC system gly asn
   ATP [cytoplasm] + H2O [cytoplasm] + Gly asn L [extracellular] → H+ [cytoplasm] + ADP [cytoplasm] + Phosphate [cytoplasm] + Gly asn L [periplasm]

32. gly_asn__L transport via diffusion
   Gly asn L [periplasm] → Gly asn L [cytoplasm]

33. Dipeptide transport via ABC system gly gln
   ATP [cytoplasm] + H2O [cytoplasm] + Gly Gln [extracellular] → H+ [cytoplasm] + ADP [cytoplasm] + Phosphate [cytoplasm] + Gly Gln [periplasm]

34. gly_gln__L transport via diffusion
   Gly Gln [periplasm] → Gly Gln [cytoplasm]

35. Dipeptide transport via ABC system gly met
   ATP [cytoplasm] + H2O [cytoplasm] + Gly Met [extracellular] → H+ [cytoplasm] + ADP [cytoplasm] + Phosphate [cytoplasm] + Gly Met [periplasm]

36. gly_met__L transport via diffusion
   Gly Met [periplasm] → Gly Met [cytoplasm]

37. Dipeptide transport via ABC system met ala
   ATP [cytoplasm] + H2O [cytoplasm] + Met L ala L [extracellular] → H+ [cytoplasm] + ADP [cytoplasm] + Phosphate [cytoplasm] + Met L ala L [periplasm]

38. met_L_ala__L transport via diffusion
   Met L ala L [periplasm] → Met L ala L [cytoplasm]

39. Cytochrome bc1 complex III
   2 H+ [cytoplasm] + Ubiquinol-8 [cytoplasm] + 2 oxidized cytochrome c [periplasm] → 4 H+ [periplasm] + Ubiquinone-8 [cytoplasm] + 2 reduced cytochrome c [periplasm]

40. Cytochrome c oxidase terminal oxidase
   4 H+ [cytoplasm] + 0.5 O2 [cytoplasm] + 2 reduced cytochrome c [periplasm] → 2 H+ [periplasm] + H2O [cytoplasm] + 2 oxidized cytochrome c [periplasm]